# Sulfur cycle - Serratia sp. SCBI
KEGG pathway sers01320
Organism: Serratia sp. SCBI (Prokaryotes > Bacteria > Enterobacteria > Serratia)
Derived from the reference map by orthology, which does not show that the pathway is active here.
Only part of this genome's gene assignments is listed here.
Class: Pathway map

[Assimilatory sulfate reduction, sulfate => H2S (module M00176, complete in this genome)]
1) Sulfate => Adenylyl sulfate. ATP + Sulfate <=> Diphosphate + Adenylyl sulfate (R00529, EC 2.7.7.4). Catalysed by sulfate adenylyltransferase subunit 1: cysN (SERRSCBI_03695); sulfate adenylyltransferase subunit 2: SERRSCBI_03690.
2) Adenylyl sulfate => 3'-Phosphoadenylyl sulfate. ATP + Adenylyl sulfate <=> ADP + 3'-Phosphoadenylyl sulfate (R00509, EC 2.7.1.25). Catalysed by adenylylsulfate kinase: SERRSCBI_03700.
3) 3'-Phosphoadenylyl sulfate => Sulfite. Thioredoxin + 3'-Phosphoadenylyl sulfate <=> Thioredoxin disulfide + Sulfite + Adenosine 3',5'-bisphosphate (R02021, EC 1.8.4.8). Catalysed by phosphoadenosine phosphosulfate reductase: SERRSCBI_03675.
4) Sulfite => Hydrogen sulfide. Hydrogen sulfide + 3 NADP+ + 3 H2O <=> Sulfite + 3 NADPH + 3 H+ (R00858, EC 1.8.1.2). Catalysed by sulfite reductase (NADPH) flavoprotein alpha-component: cysJ (SERRSCBI_03665), SERRSCBI_06320; sulfite reductase (NADPH) hemoprotein beta-component: SERRSCBI_03670.

[Further reactions]
Thiosulfate => Tetrathionate. 2 Thiosulfate + 2 Ferricytochrome c <=> Tetrathionate + 2 Ferrocytochrome c (R00029, EC 1.8.2.2). Catalysed by thiosulfate dehydrogenase: SERRSCBI_18215.
Hydrogen sulfide => L-Cysteine. O-Acetyl-L-serine + Hydrogen sulfide <=> L-Cysteine + Acetate (R00897, EC 2.5.1.47). Catalysed by cysteine synthase: SERRSCBI_04855, SERRSCBI_17290.

[Modules complete in this genome]
Cysteine biosynthesis, serine => cysteine (M00021)
Assimilatory sulfate reduction, sulfate => H2S (M00176)
